Genome-scale model of Yarrowia lipolytica W29 (yhong075-sketch/iyali26_gem): Glutathione metabolism
Organism: Yarrowia lipolytica
11 reactions and 11 genes.

reaction | equation | compartment | EC | gene rule | PMID
5-oxo-L-proline amidohydrolase (ATP-hydrolysing) | 2 H2O + ATP + 5-oxoproline → phosphate + L-glutamate + ADP | cytoplasm | 3.5.2.9 | YALI1_E03039g [YALI1E03039g] | -
gamma-glutamylcysteine synthetase | L-glutamate + ATP + L-cysteine → H+_p+1 + phosphate + ADP + L-gamma-glutamyl-L-cysteine | cytoplasm | 6.3.2.2 | YALI1_E35520g [YALI1E35520g] | -
glutathione oxidoreductase | H+_p+1 + NADPH + glutathione disulfide → NADP(+)_C21H28N7O17P3 + 2 glutathione | cytoplasm | 1.8.1.7 | YALI1_B17838g [YALI1B17838g] or (YALI1_C06951g [YALI1C06951g] and COBRAProtein374 [YALI1E21406g]) | -
g-glutamyltransferase | L-alanine + glutathione → L-cysteinylglycine + L-gamma-glutamyl-L-alanine | cytoplasm | 2.3.2.2 | YALI1_C15945g [YALI1C15945g] | -
glutathione gamma-glutamylaminopeptidase | H2O + glutathione ⇌ L-glutamate + L-cysteinylglycine | cytoplasm | 3.4.19.13, 2.3.2.2, 3.4.19.- | YALI1_C15945g [YALI1C15945g] or YALI1_C28621g [YALI1C28621g] | -
glutathione peridoxase | hydrogen peroxide + 2 glutathione ⇌ 2 H2O + glutathione disulfide | cytoplasm | 1.11.1.9 | YALI1_C06951g [YALI1C06951g] or YALI1_E02906g [YALI1E02906g] | -
glutathione gamma-glutamylaminopeptidase | H2O + glutathione → L-glutamate + Cys-Gly | cytoplasm | 2.3.2.2, 3.4.19.-, 3.4.19.13 | YALI1_C15945g [YALI1C15945g] or YALI1_C28621g [YALI1C28621g] | -
L-cysteinylglycine dipeptidase | H2O + Cys-Gly ⇌ L-glycine + L-cysteine | cytoplasm | 3.4.11.1, 3.4.13.18, 3.4.11.-, 3.4.11.2, 3.4.13.-, 3.4.11.23 | YALI1_F23706g [YALI1F23706g] | -
glutathione synthetase | ATP + L-glycine + L-gamma-glutamyl-L-cysteine + H+_p+1 → phosphate + ADP + glutathione | cytoplasm | 6.3.2.3 | YALI1_C25029g [YALI1C25029g] | -
glutathione oxidoreductase | H+_p+1 + NADPH + glutathione disulfide → NADP(+)_C21H28N7O17P3 + 2 glutathione | mitochondria | 1.8.1.7 | COBRAProtein374 [YALI1E21406g] and YALI1_F28092g [YALI1F28092g] | -
glutathione peroxidase, mitochondria | hydrogen peroxide + 2 glutathione ⇌ 2 H2O + glutathione disulfide | mitochondria | 1.11.1.9 | YALI1_F28092g [YALI1F28092g] | -

Genes: YALI1_C15945g, YALI1_E35520g, YALI1_B17838g, YALI1_C06951g, COBRAProtein374, YALI1_F28092g, YALI1_E02906g, YALI1_C25029g, YALI1_E03039g, YALI1_C28621g, YALI1_F23706g